A KEGG organism pathway
Organism: Burkholderia mayonis (Prokaryotes > Bacteria > Betaproteobacteria > Burkholderia) (part 1 of 2)
Derived from the reference map by orthology, which does not show that the pathway is active here.

[Reaction sequence 1]
1) L-Glutamate => L-Glutamyl-tRNA(Glu). tRNA(Glu) + L-Glutamate + ATP <=> L-Glutamyl-tRNA(Glu) + Diphosphate + AMP (R05578, EC 6.1.1.17). Catalysed by glutamyl-tRNA synthetase: WS70_06650.
2) L-Glutamyl-tRNA(Glu) => (S)-4-Amino-5-oxopentanoate. L-Glutamyl-tRNA(Glu) + NADPH + H+ <=> (S)-4-Amino-5-oxopentanoate + tRNA(Glu) + NADP+ (R04109, EC 1.2.1.70). Catalysed by glutamyl-tRNA reductase: WS70_02330.
3) (S)-4-Amino-5-oxopentanoate => 5-Aminolevulinate. 5-Aminolevulinate <=> (S)-4-Amino-5-oxopentanoate (R02272, EC 5.4.3.8). Catalysed by glutamate-1-semialdehyde 2,1-aminomutase: WS70_10310, WS70_13175, WS70_18090.
4) 5-Aminolevulinate => Porphobilinogen. 2 5-Aminolevulinate <=> Porphobilinogen + 2 H2O (R00036, EC 4.2.1.24). Catalysed by porphobilinogen synthase: WS70_01725.
5) Porphobilinogen => Hydroxymethylbilane. 4 Porphobilinogen + H2O <=> Hydroxymethylbilane + 4 Ammonia (R00084, EC 2.5.1.61). Catalysed by hydroxymethylbilane synthase: WS70_04995.
6) Hydroxymethylbilane => Uroporphyrinogen III. Hydroxymethylbilane <=> Uroporphyrinogen III + H2O (R03165, EC 4.2.1.75). Catalysed by uroporphyrinogen III methyltransferase / synthase: WS70_05000.
7) Uroporphyrinogen III => Coproporphyrinogen III. Uroporphyrinogen III <=> Coproporphyrinogen III + 4 CO2 (R03197, EC 4.1.1.37). Catalysed by uroporphyrinogen decarboxylase: WS70_00610.
8) Coproporphyrinogen III => Protoporphyrinogen IX. Coproporphyrinogen III + Oxygen <=> Protoporphyrinogen IX + 2 CO2 + 2 H2O (R03220, EC 1.3.3.3). Catalysed by coproporphyrinogen III oxidase: WS70_12000. Alternatively: Coproporphyrinogen III + 2 S-Adenosyl-L-methionine <=> Protoporphyrinogen IX + 2 CO2 + 2 L-Methionine + 2 5'-Deoxyadenosine (R06895, EC 1.3.98.3). Catalysed by oxygen-independent coproporphyrinogen III oxidase: WS70_05895, WS70_13450.
9) Protoporphyrinogen IX => Protoporphyrin. Protoporphyrinogen IX + 3 Acceptor <=> Protoporphyrin + 3 Reduced acceptor (R12605, EC 1.3.99.-). Catalysed by protoporphyrinogen IX oxidase: WS70_03110.
10) Protoporphyrin => Heme. Protoporphyrin + Fe2+ <=> Heme + 2 H+ (R00310, EC 4.98.1.1). Catalysed by protoporphyrin/coproporphyrin ferrochelatase: WS70_03555.

[Reaction sequence 2]
1) Cob(II)yrinate a,c diamide => Adenosyl cobyrinate a,c diamide. 2 ATP + 2 Cob(II)yrinate a,c diamide + [Reduced NADPH---hemoprotein reductase] <=> 2 Triphosphate + 2 Adenosyl cobyrinate a,c diamide + [Oxidized NADPH---hemoprotein reductase] (R12184, EC 2.5.1.17). Catalysed by cob(I)alamin adenosyltransferase: WS70_03500; cob(I)alamin adenosyltransferase: WS70_08210.
2) Adenosyl cobyrinate a,c diamide => Adenosyl cobyrinate hexaamide. Adenosyl cobyrinate a,c diamide + 4 L-Glutamine + 4 ATP + 4 H2O <=> Adenosyl cobyrinate hexaamide + 4 L-Glutamate + 4 Orthophosphate + 4 ADP (R05225, EC 6.3.5.10). Catalysed by adenosylcobyric acid synthase: WS70_04885.
3) Adenosyl cobyrinate hexaamide => Adenosyl cobinamide. ATP + Adenosyl cobyrinate hexaamide + (R)-1-Aminopropan-2-ol <=> ADP + Orthophosphate + Adenosyl cobinamide (R07302, EC 6.3.1.10). Catalysed by cobalamin biosynthesis protein CobC: WS70_04870; adenosylcobinamide-phosphate synthase: WS70_04875, WS70_12480.
4) Adenosyl cobinamide => Adenosyl cobinamide phosphate. Adenosyl cobinamide + ATP <=> Adenosyl cobinamide phosphate + ADP (R05221, EC 2.7.1.156). Catalysed by adenosylcobinamide kinase / adenosylcobinamide-phosphate guanylyltransferase: WS70_04880. Alternatively: Adenosyl cobinamide + GTP <=> Adenosyl cobinamide phosphate + GDP (R06558, EC 2.7.1.156). Catalysed by adenosylcobinamide kinase / adenosylcobinamide-phosphate guanylyltransferase: WS70_04880.
- Alternative to steps 3-4: Adenosyl cobyrinate hexaamide => Adenosyl cobinamide phosphate. Adenosyl cobyrinate hexaamide + D-1-Aminopropan-2-ol O-phosphate + ATP <=> Adenosyl cobinamide phosphate + ADP + Orthophosphate (R06529, EC 6.3.1.10). Catalysed by cobalamin biosynthesis protein CobC: WS70_04870; adenosylcobinamide-phosphate synthase: WS70_04875, WS70_12480.
5) Adenosyl cobinamide phosphate => Adenosine-GDP-cobinamide. Adenosyl cobinamide phosphate + GTP <=> Adenosine-GDP-cobinamide + Diphosphate (R05222, EC 2.7.7.62). Catalysed by adenosylcobinamide kinase / adenosylcobinamide-phosphate guanylyltransferase: WS70_04880.
6) New starting compound: Dimethylbenzimidazole => N1-(5-Phospho-alpha-D-ribosyl)-5,6-dimethylbenzimidazole. Nicotinate D-ribonucleotide + Dimethylbenzimidazole <=> Nicotinate + N1-(5-Phospho-alpha-D-ribosyl)-5,6-dimethylbenzimidazole + H+ (R04148, EC 2.4.2.21). Catalysed by nicotinate-nucleotide--dimethylbenzimidazole phosphoribosyltransferase: WS70_04850.
7) N1-(5-Phospho-alpha-D-ribosyl)-5,6-dimethylbenzimidazole => alpha-Ribazole. N1-(5-Phospho-alpha-D-ribosyl)-5,6-dimethylbenzimidazole + H2O <=> alpha-Ribazole + Orthophosphate (R04594, EC 3.1.3.73). Catalysed by alpha-ribazole phosphatase: WS70_04860.
8) Adenosine-GDP-cobinamide + alpha-Ribazole => Cobamide coenzyme. Cobamide coenzyme + GMP <=> Adenosine-GDP-cobinamide + alpha-Ribazole (R05223, EC 2.7.8.26). Catalysed by adenosylcobinamide-GDP ribazoletransferase: WS70_04855.

[Reaction sequence 3]
1) Chorismate <=> 4-Hydroxybenzoate. 4-Hydroxybenzoate + Pyruvate <=> Chorismate (R01302, EC 4.1.3.40). Catalysed by chorismate lyase: WS70_12315.
2) 4-Hydroxybenzoate + all-trans-Polyprenyl diphosphate => 4-Hydroxy-3-polyprenylbenzoate. all-trans-Polyprenyl diphosphate + 4-Hydroxybenzoate <=> 4-Hydroxy-3-polyprenylbenzoate + Diphosphate (R05000, EC 2.5.1.39). Catalysed by 4-hydroxybenzoate polyprenyltransferase: WS70_03450.
3) 4-Hydroxy-3-polyprenylbenzoate => 2-Polyprenylphenol. 2-Polyprenylphenol + CO2 <=> 4-Hydroxy-3-polyprenylbenzoate (R04985, EC 4.1.1.98). Catalysed by 4-hydroxy-3-polyprenylbenzoate decarboxylase: WS70_13305; flavin prenyltransferase: WS70_02310.
4) 2-Polyprenylphenol => 2-Polyprenyl-6-hydroxyphenol. 2-Polyprenylphenol + NADPH + H+ + Oxygen <=> 2-Polyprenyl-6-hydroxyphenol + NADP+ + H2O (R08768, EC 1.14.13.240). Catalysed by 2-polyprenylphenol 6-hydroxylase: WS70_02400.
5) 2-Polyprenyl-6-hydroxyphenol => 2-Polyprenyl-6-methoxyphenol. 2-Polyprenyl-6-hydroxyphenol + S-Adenosyl-L-methionine <=> 2-Polyprenyl-6-methoxyphenol + S-Adenosyl-L-homocysteine (R08769, EC 2.1.1.222). Catalysed by 2-polyprenyl-6-hydroxyphenyl methylase / 3-demethylubiquinone-9 3-methyltransferase: WS70_12665.
6) 2-Polyprenyl-6-methoxyphenol => 2-Methoxy-6-all-trans-polyprenyl-1,4-benzoquinol. 2-Polyprenyl-6-methoxyphenol + Oxygen <=> 2-Methoxy-6-all-trans-polyprenyl-1,4-benzoquinol + H2O (R12658, EC 1.14.13.-). Catalysed by 2-octaprenyl-6-methoxyphenol hydroxylase: WS70_03275.
7) 2-Methoxy-6-all-trans-polyprenyl-1,4-benzoquinol => 5-Methoxy-2-methyl-3-(all-trans-polyprenyl)benzene-1,4-diol. S-Adenosyl-L-methionine + 2-Methoxy-6-all-trans-polyprenyl-1,4-benzoquinol <=> S-Adenosyl-L-homocysteine + 5-Methoxy-2-methyl-3-(all-trans-polyprenyl)benzene-1,4-diol (R09737, EC 2.1.1.201). Catalysed by demethylmenaquinone methyltransferase / 2-methoxy-6-polyprenyl-1,4-benzoquinol methylase: WS70_14555.
8) 5-Methoxy-2-methyl-3-(all-trans-polyprenyl)benzene-1,4-diol => 3-Demethylubiquinol. 5-Methoxy-2-methyl-3-(all-trans-polyprenyl)benzene-1,4-diol + Reduced acceptor + Oxygen <=> 3-Demethylubiquinol + Acceptor + H2O (R12067, EC 1.14.99.60). Catalysed by 3-demethoxyubiquinol 3-hydroxylase: WS70_02550.
9) 3-Demethylubiquinol => Ubiquinol. S-Adenosyl-L-methionine + 3-Demethylubiquinol <=> S-Adenosyl-L-homocysteine + Ubiquinol (R12657, EC 2.1.1.64). Catalysed by 2-polyprenyl-6-hydroxyphenyl methylase / 3-demethylubiquinone-9 3-methyltransferase: WS70_12665.

[Reaction sequence 4 (genes listed for only part of it)]
1) GTP => Formamidopyrimidine nucleoside triphosphate. GTP + H2O <=> Formamidopyrimidine nucleoside triphosphate (R00428, EC 3.5.4.16). Catalysed by GTP cyclohydrolase IA: WS70_17885; GTP cyclohydrolase IB: WS70_26230.
2) Formamidopyrimidine nucleoside triphosphate => 2,5-Diaminopyrimidine nucleoside triphosphate. Formamidopyrimidine nucleoside triphosphate + H2O <=> 2,5-Diaminopyrimidine nucleoside triphosphate + Formate (R05046, EC 3.5.4.16). Catalysed by GTP cyclohydrolase IA: WS70_17885; GTP cyclohydrolase IB: WS70_26230.
3) 2,5-Diaminopyrimidine nucleoside triphosphate <=> 2,5-Diamino-6-(5'-triphosphoryl-3',4'-trihydroxy-2'-oxopentyl)-amino-4-oxopyrimidine (R05048, EC 3.5.4.16). Catalysed by GTP cyclohydrolase IA: WS70_17885; GTP cyclohydrolase IB: WS70_26230.
4) 2,5-Diamino-6-(5'-triphosphoryl-3',4'-trihydroxy-2'-oxopentyl)-amino-4-oxopyrimidine => 7,8-Dihydroneopterin 3'-triphosphate. 7,8-Dihydroneopterin 3'-triphosphate + H2O <=> 2,5-Diamino-6-(5'-triphosphoryl-3',4'-trihydroxy-2'-oxopentyl)-amino-4-oxopyrimidine (R04639, EC 3.5.4.16). Catalysed by GTP cyclohydrolase IA: WS70_17885; GTP cyclohydrolase IB: WS70_26230.
5) 7,8-Dihydroneopterin 3'-triphosphate => Dihydroneopterin phosphate. 7,8-Dihydroneopterin 3'-triphosphate + H2O <=> Dihydroneopterin phosphate + Diphosphate (R04638, EC 3.6.1.67). Catalysed by dihydroneopterin triphosphate diphosphatase: WS70_14515.
6) Dihydroneopterin phosphate => 7,8-Dihydroneopterin. Reaction R04621. No gene is listed for this step.
- Alternative to steps 5-6: 7,8-Dihydroneopterin 3'-triphosphate => 7,8-Dihydroneopterin. 7,8-Dihydroneopterin 3'-triphosphate + 3 H2O <=> 7,8-Dihydroneopterin + 3 Orthophosphate (R04620, EC 3.1.3.1). Catalysed by alkaline phosphatase: WS70_15635, WS70_15640.
7) 7,8-Dihydroneopterin => 6-(Hydroxymethyl)-7,8-dihydropterin. 7,8-Dihydroneopterin <=> Glycolaldehyde + 6-(Hydroxymethyl)-7,8-dihydropterin (R03504, EC 4.1.2.25). Catalysed by 7,8-dihydroneopterin aldolase/epimerase/oxygenase: WS70_15875, WS70_24625.
8) 6-(Hydroxymethyl)-7,8-dihydropterin => 6-Hydroxymethyl-7,8-dihydropterin diphosphate. ATP + 6-(Hydroxymethyl)-7,8-dihydropterin <=> AMP + 6-Hydroxymethyl-7,8-dihydropterin diphosphate (R03503, EC 2.7.6.3). Catalysed by 2-amino-4-hydroxy-6-hydroxymethyldihydropteridine diphosphokinase: WS70_03600.
9) From the product of step 7: 6-(Hydroxymethyl)-7,8-dihydropterin => Dihydropteroate. 6-(Hydroxymethyl)-7,8-dihydropterin + 4-Aminobenzoate <=> Dihydropteroate + H2O (R03066, EC 2.5.1.15). Catalysed by dihydropteroate synthase: WS70_10935.
10) From the product of step 8: 6-Hydroxymethyl-7,8-dihydropterin diphosphate => Dihydropteroate. 6-Hydroxymethyl-7,8-dihydropterin diphosphate + 4-Aminobenzoate <=> Diphosphate + Dihydropteroate (R03067, EC 2.5.1.15). Catalysed by dihydropteroate synthase: WS70_10935.
11) Dihydropteroate => Dihydrofolate. ATP + Dihydropteroate + L-Glutamate <=> ADP + Orthophosphate + Dihydrofolate (R02237, EC 6.3.2.12, 6.3.2.17). Catalysed by dihydrofolate synthase / folylpolyglutamate synthase: WS70_25900.
12) Dihydrofolate <=> Tetrahydrofolate. Tetrahydrofolate + NAD+ <=> Dihydrofolate + NADH + H+ (R00936, EC 1.5.1.3). Catalysed by dihydrofolate reductase: WS70_12440. Alternatively: Tetrahydrofolate + NADP+ <=> Dihydrofolate + NADPH + H+ (R00939, EC 1.5.1.3). Catalysed by dihydrofolate reductase: WS70_12440.

[Reaction sequence 5]
1) Chorismate <=> 4-Hydroxybenzoate. Reaction R01302 (WS70_12315), as in step 1 of reaction sequence 3.
2) 4-Hydroxybenzoate + all-trans-Polyprenyl diphosphate => 4-Hydroxy-3-polyprenylbenzoate. Reaction R05000 (WS70_03450), as in step 2 of reaction sequence 3.
3) 4-Hydroxy-3-polyprenylbenzoate => 2-Polyprenylphenol. Reaction R04985 (WS70_13305, WS70_02310), as in step 3 of reaction sequence 3.
4) 2-Polyprenylphenol => 2-Polyprenyl-6-hydroxyphenol. 2-Polyprenylphenol + Prephenate + Acceptor <=> 2-Polyprenyl-6-hydroxyphenol + Phenylpyruvate + CO2 + Reduced acceptor (R13439, EC 1.97.1.15). Catalysed by 2-(all-trans-polyprenyl)phenol 6-hydroxylase (prephenate) UbiU: WS70_05915; 2-(all-trans-polyprenyl)phenol 6-hydroxylase (prephenate) UbiV: WS70_05920.
5) 2-Polyprenyl-6-hydroxyphenol => 2-Polyprenyl-6-methoxyphenol. Reaction R08769 (WS70_12665), as in step 5 of reaction sequence 3.
6) 2-Polyprenyl-6-methoxyphenol => 2-Methoxy-6-all-trans-polyprenyl-1,4-benzoquinol. 2-Polyprenyl-6-methoxyphenol + Prephenate + Acceptor <=> 2-Methoxy-6-all-trans-polyprenyl-1,4-benzoquinol + Phenylpyruvate + CO2 + Reduced acceptor (R13440, EC 1.97.1.15). Catalysed by 2-(all-trans-polyprenyl)phenol 6-hydroxylase (prephenate) UbiU: WS70_05915; 2-(all-trans-polyprenyl)phenol 6-hydroxylase (prephenate) UbiV: WS70_05920.
7) 2-Methoxy-6-all-trans-polyprenyl-1,4-benzoquinol => 5-Methoxy-2-methyl-3-(all-trans-polyprenyl)benzene-1,4-diol. Reaction R09737 (WS70_14555), as in step 7 of reaction sequence 3.
8) 5-Methoxy-2-methyl-3-(all-trans-polyprenyl)benzene-1,4-diol => 3-Demethylubiquinol. 5-Methoxy-2-methyl-3-(all-trans-polyprenyl)benzene-1,4-diol + Prephenate + Acceptor <=> 3-Demethylubiquinol + Phenylpyruvate + CO2 + Reduced acceptor (R13441, EC 1.97.1.15). Catalysed by 2-(all-trans-polyprenyl)phenol 6-hydroxylase (prephenate) UbiU: WS70_05915; 2-(all-trans-polyprenyl)phenol 6-hydroxylase (prephenate) UbiV: WS70_05920.
9) 3-Demethylubiquinol => Ubiquinol. Reaction R12657 (WS70_12665), as in step 9 of reaction sequence 3.

[Reaction sequence 6]
1) L-Aspartate => Iminoaspartate. L-Aspartate + Oxygen <=> Iminoaspartate + Hydrogen peroxide (R00481, EC 1.4.3.16). Catalysed by L-aspartate oxidase: WS70_04610. Alternatively: L-Aspartate + NAD+ <=> Iminoaspartate + NADH + H+ (R07410, EC 1.4.1.21). Catalysed by aspartate dehydrogenase: WS70_21935. Alternatively: L-Aspartate + NADP+ <=> Iminoaspartate + NADPH + H+ (R07407, EC 1.4.1.21). Catalysed by aspartate dehydrogenase: WS70_21935.
2) Iminoaspartate => Quinolinate. Quinolinate + 2 H2O + Orthophosphate <=> Iminoaspartate + Glycerone phosphate (R04292, EC 2.5.1.72). Catalysed by quinolinate synthase: WS70_04600.
3) Quinolinate => Nicotinate D-ribonucleotide. Nicotinate D-ribonucleotide + Diphosphate + CO2 <=> Quinolinate + 5-Phospho-alpha-D-ribose 1-diphosphate (R03348, EC 2.4.2.19). Catalysed by nicotinate-nucleotide pyrophosphorylase (carboxylating): WS70_04605.
4) Nicotinate D-ribonucleotide => Deamino-NAD+. ATP + Nicotinate D-ribonucleotide <=> Diphosphate + Deamino-NAD+ (R03005, EC 2.7.7.18). Catalysed by nicotinate-nucleotide adenylyltransferase: WS70_12005.
5) Deamino-NAD+ => NAD+. ATP + Deamino-NAD+ + L-Glutamine + H2O <=> AMP + Diphosphate + NAD+ + L-Glutamate (R00257, EC 6.3.5.1). Catalysed by NAD+ synthase (glutamine-hydrolysing): WS70_05045.

[Reaction sequence 7]
1) UMP <=> UDP. ATP + UMP <=> ADP + UDP (R00158, EC 2.7.4.22). Catalysed by uridylate kinase: WS70_06880.
2) UDP <=> UTP. ATP + UDP <=> ADP + UTP (R00156, EC 2.7.4.6). Catalysed by nucleoside-diphosphate kinase: WS70_09245.
3) UTP => CTP. ATP + UTP + Ammonia <=> ADP + Orthophosphate + CTP (R00571, EC 6.3.4.2). Catalysed by CTP synthase: pyrG (WS70_06375). Alternatively: ATP + UTP + L-Glutamine + H2O <=> ADP + Orthophosphate + CTP + L-Glutamate (R00573, EC 6.3.4.2). Catalysed by CTP synthase: pyrG.
4) CTP <=> CDP. ATP + CDP <=> ADP + CTP (R00570, EC 2.7.4.6). Catalysed by nucleoside-diphosphate kinase: WS70_09245.

[Reaction sequence 8]
1) L-Valine <=> 3-Methyl-2-oxobutanoic acid. L-Valine + 2-Oxoglutarate <=> 3-Methyl-2-oxobutanoic acid + L-Glutamate (R01214, EC 2.6.1.42). Catalysed by branched-chain amino acid aminotransferase: WS70_03970, WS70_26445.
2) 3-Methyl-2-oxobutanoic acid => 2-Dehydropantoate. 5,10-Methylenetetrahydrofolate + 3-Methyl-2-oxobutanoic acid + H2O <=> Tetrahydrofolate + 2-Dehydropantoate (R01226, EC 2.1.2.11). Catalysed by 3-methyl-2-oxobutanoate hydroxymethyltransferase: panB (WS70_03590).
3) 2-Dehydropantoate => (R)-Pantoate. (R)-Pantoate + NADP+ <=> 2-Dehydropantoate + NADPH + H+ (R02472, EC 1.1.1.169). Catalysed by 2-dehydropantoate 2-reductase: WS70_04210, WS70_04415, WS70_07325.
4) New starting compound: L-Aspartate => beta-Alanine. L-Aspartate <=> beta-Alanine + CO2 (R00489, EC 4.1.1.11). Catalysed by aspartate 1-decarboxylase: WS70_04900.
5) (R)-Pantoate + beta-Alanine => Pantothenate. ATP + (R)-Pantoate + beta-Alanine <=> AMP + Diphosphate + Pantothenate (R02473, EC 6.3.2.1). Catalysed by pantoate--beta-alanine ligase: WS70_04905.

[Reaction sequence 9]
1) Pantothenate => D-4'-Phosphopantothenate. ATP + Pantothenate <=> ADP + D-4'-Phosphopantothenate (R03018, EC 2.7.1.33). Catalysed by type III pantothenate kinase: WS70_15455.
2) D-4'-Phosphopantothenate => (R)-4'-Phosphopantothenoyl-L-cysteine. CTP + D-4'-Phosphopantothenate + L-Cysteine <=> CMP + Diphosphate + (R)-4'-Phosphopantothenoyl-L-cysteine (R04231, EC 6.3.2.5). Catalysed by phosphopantothenoylcysteine decarboxylase / phosphopantothenate---cysteine ligase: WS70_04560.
3) (R)-4'-Phosphopantothenoyl-L-cysteine => Pantetheine 4'-phosphate. (R)-4'-Phosphopantothenoyl-L-cysteine <=> Pantetheine 4'-phosphate + CO2 (R03269, EC 4.1.1.36). Catalysed by phosphopantothenoylcysteine decarboxylase / phosphopantothenate---cysteine ligase: WS70_04560.
4) Pantetheine 4'-phosphate => Dephospho-CoA. ATP + Pantetheine 4'-phosphate <=> Diphosphate + Dephospho-CoA (R03035, EC 2.7.7.3). Catalysed by pantetheine-phosphate adenylyltransferase: WS70_14955.
5) Dephospho-CoA => CoA. ATP + Dephospho-CoA <=> ADP + CoA (R00130, EC 2.7.1.24). Catalysed by dephospho-CoA kinase: WS70_02675.

[Reaction sequence 10]
1) Pimeloyl-[acyl-carrier protein] => 8-Amino-7-oxononanoate. Pimeloyl-[acyl-carrier protein] + L-Alanine <=> 8-Amino-7-oxononanoate + Acyl-carrier protein + CO2 (R10124, EC 2.3.1.47). Catalysed by 8-amino-7-oxononanoate synthase: WS70_15610, WS70_28330.
2) New starting compound: Pimeloyl-CoA => 8-Amino-7-oxononanoate. Pimeloyl-CoA + L-Alanine <=> 8-Amino-7-oxononanoate + CoA + CO2 (R03210, EC 2.3.1.47). Catalysed by 8-amino-7-oxononanoate synthase: WS70_15610, WS70_28330.
3) 8-Amino-7-oxononanoate => 7,8-Diaminononanoate. S-Adenosyl-L-methionine + 8-Amino-7-oxononanoate <=> S-Adenosyl-4-methylthio-2-oxobutanoate + 7,8-Diaminononanoate (R03231, EC 2.6.1.62). Catalysed by adenosylmethionine---8-amino-7-oxononanoate aminotransferase: WS70_15605.
4) 7,8-Diaminononanoate => Dethiobiotin. ATP + 7,8-Diaminononanoate + CO2 <=> ADP + Orthophosphate + Dethiobiotin (R03182, EC 6.3.3.3). Catalysed by dethiobiotin synthetase: WS70_15615.
5) Dethiobiotin => Biotin. Dethiobiotin + Sulfur donor + 2 S-Adenosyl-L-methionine + 2 e- + 2 H+ <=> Biotin + 2 L-Methionine + 2 5'-Deoxyadenosine (R01078, EC 2.8.1.6). Catalysed by biotin synthase: WS70_15620.

[Reaction sequence 11]
1) GTP => (8S)-3',8-Cyclo-7,8-dihydroguanosine 5'-triphosphate. GTP + S-Adenosyl-L-methionine + Reduced acceptor <=> (8S)-3',8-Cyclo-7,8-dihydroguanosine 5'-triphosphate + 5'-Deoxyadenosine + L-Methionine + Acceptor (R09394, EC 4.1.99.22). Catalysed by GTP 3',8-cyclase: WS70_05415.
2) (8S)-3',8-Cyclo-7,8-dihydroguanosine 5'-triphosphate => Precursor Z. (8S)-3',8-Cyclo-7,8-dihydroguanosine 5'-triphosphate + H2O <=> Precursor Z + Diphosphate (R11372, EC 4.6.1.17). Catalysed by cyclic pyranopterin monophosphate synthase: moaC (WS70_03935).
3) Precursor Z => Molybdopterin. Precursor Z + 2 Thiocarboxy-[sulfur-carrier protein] <=> Molybdopterin + 2 Sulfur-carrier protein (R09395, EC 2.8.1.12). Catalysed by molybdopterin synthase catalytic subunit: WS70_07800.
4) Molybdopterin => Adenylated molybdopterin. ATP + Molybdopterin <=> Diphosphate + Adenylated molybdopterin (R09726, EC 2.7.7.75). Catalysed by molybdopterin adenylyltransferase: WS70_12455.
5) Adenylated molybdopterin => Molybdoenzyme molybdenum cofactor. Adenylated molybdopterin + Molybdate <=> Molybdoenzyme molybdenum cofactor + AMP + H2O (R09735, EC 2.10.1.1). Catalysed by molybdopterin molybdotransferase: WS70_05405, WS70_07790.

[Reaction sequence 12]
1) IMP => N6-(1,2-Dicarboxyethyl)-AMP. GTP + IMP + L-Aspartate <=> GDP + Orthophosphate + N6-(1,2-Dicarboxyethyl)-AMP (R01135, EC 6.3.4.4). Catalysed by adenylosuccinate synthase: WS70_09175.
2) N6-(1,2-Dicarboxyethyl)-AMP => AMP. N6-(1,2-Dicarboxyethyl)-AMP <=> Fumarate + AMP (R01083, EC 4.3.2.2). Catalysed by adenylosuccinate lyase: WS70_03140.
3) AMP => ADP. ATP + AMP <=> 2 ADP (R00127, EC 2.7.4.3). Catalysed by adenylate kinase: WS70_04365.
4) ADP => ATP. ATP + NDP <=> ADP + Nucleoside triphosphate (R00331, EC 2.7.4.6). Catalysed by nucleoside-diphosphate kinase: WS70_09245.

[Reaction sequence 13]
1) Octanoyl-[acp] => [Lipoyl-carrier protein E2]-N6-octanoyl-L-lysine. Octanoyl-[acp] + Lipoyl-carrier protein E2 <=> [Lipoyl-carrier protein E2]-N6-octanoyl-L-lysine + Acyl-carrier protein (R12427, EC 2.3.1.181). Catalysed by lipoyl(octanoyl) transferase: WS70_15365.
2) [Lipoyl-carrier protein E2]-N6-octanoyl-L-lysine => Enzyme N6-(dihydrolipoyl)lysine. [Lipoyl-carrier protein E2]-N6-octanoyl-L-lysine + [Fe-S] cluster scaffold protein carrying a [4Fe-4S]2+ cluster + 2 S-Adenosyl-L-methionine + 2 Reduced [2Fe-2S] ferredoxin + 8 H+ <=> Enzyme N6-(dihydrolipoyl)lysine + [Fe-S] cluster scaffold protein + 2 Hydrogen sulfide + 4 Fe2+ + 2 L-Methionine + 2 5'-Deoxyadenosine + 2 Oxidized [2Fe-2S] ferredoxin (R12423, EC 2.8.1.8). Catalysed by lipoyl synthase: WS70_15360.
3) From the substrate of step 1: Octanoyl-[acp] => [Glycine cleavage system H]-N6-octanoyl-L-lysine. Octanoyl-[acp] + Glycine cleavage system H <=> [Glycine cleavage system H]-N6-octanoyl-L-lysine + Acyl-carrier protein (R12428, EC 2.3.1.181). Catalysed by lipoyl(octanoyl) transferase: WS70_15365.
4) [Glycine cleavage system H]-N6-octanoyl-L-lysine => Dihydrolipoylprotein. [Glycine cleavage system H]-N6-octanoyl-L-lysine + [Fe-S] cluster scaffold protein carrying a [4Fe-4S]2+ cluster + 2 S-Adenosyl-L-methionine + 2 Reduced [2Fe-2S] ferredoxin + 8 H+ <=> Dihydrolipoylprotein + [Fe-S] cluster scaffold protein + 2 Hydrogen sulfide + 4 Fe2+ + 2 L-Methionine + 2 5'-Deoxyadenosine + 2 Oxidized [2Fe-2S] ferredoxin (R12424, EC 2.8.1.8). Catalysed by lipoyl synthase: WS70_15360.

[Reaction sequence 14]
1) L-Glutamate => gamma-L-Glutamyl-L-cysteine. ATP + L-Glutamate + L-Cysteine <=> ADP + Orthophosphate + gamma-L-Glutamyl-L-cysteine (R00894, EC 6.3.2.2). Catalysed by glutamate---cysteine ligase: WS70_15265, WS70_17165.
2) gamma-L-Glutamyl-L-cysteine => Glutathione. ATP + gamma-L-Glutamyl-L-cysteine + Glycine <=> ADP + Orthophosphate + Glutathione (R00497, EC 6.3.2.3). Catalysed by glutathione synthase: WS70_15260.

[Reaction sequence 15 (genes listed for only part of it)]
1) Uroporphyrinogen III => Precorrin 2. 2 S-Adenosyl-L-methionine + Uroporphyrinogen III <=> 2 S-Adenosyl-L-homocysteine + Precorrin 2 (R03194, EC 2.1.1.107). Catalysed by uroporphyrin-III C-methyltransferase: WS70_04760, WS70_23905; uroporphyrinogen III methyltransferase / synthase: WS70_05000.
2) Precorrin 2 => Sirohydrochlorin. Reaction R03947. No gene is listed for this step.
3) Sirohydrochlorin => Cobalt-sirohydrochlorin. Sirohydrochlorin + Cobalt ion <=> Cobalt-sirohydrochlorin + 2 H+ (R05807, EC 4.99.1.3). Catalysed by sirohydrochlorin cobaltochelatase: WS70_04765.
4) Cobalt-sirohydrochlorin => Cobalt-factor III. Cobalt-sirohydrochlorin + S-Adenosyl-L-methionine <=> Cobalt-factor III + S-Adenosyl-L-homocysteine (R05808, EC 2.1.1.151). Catalysed by precorrin-2/cobalt-factor-2 C20-methyltransferase: WS70_08270.
5) Cobalt-factor III => Cobalt-precorrin 4. S-Adenosyl-L-methionine + Cobalt-factor III + Reduced acceptor <=> S-Adenosyl-L-homocysteine + Cobalt-precorrin 4 + Acceptor (R11580, EC 2.1.1.272). Catalysed by cobalt-precorrin 5A hydrolase / cobalt-factor III methyltransferase / precorrin-3B C17-methyltransferase: WS70_08265.
6) Cobalt-precorrin 4 => Cobalt-precorrin 5A. Cobalt-precorrin 4 + S-Adenosyl-L-methionine <=> Cobalt-precorrin 5A + S-Adenosyl-L-homocysteine (R05810, EC 2.1.1.271). Catalysed by precorrin-4/cobalt-precorrin-4 C11-methyltransferase: WS70_08305.
7) Cobalt-precorrin 5A => Cobalt-precorrin 5B. Cobalt-precorrin 5A + H2O <=> Cobalt-precorrin 5B + Acetaldehyde (R07772, EC 3.7.1.12). Catalysed by cobalt-precorrin 5A hydrolase: WS70_08215; cobalt-precorrin 5A hydrolase / cobalt-factor III methyltransferase / precorrin-3B C17-methyltransferase: WS70_08265.
8) Cobalt-precorrin 5B => Cobalt-precorrin 6. Cobalt-precorrin 5B + S-Adenosyl-L-methionine <=> Cobalt-precorrin 6 + S-Adenosyl-L-homocysteine (R07773, EC 2.1.1.195). Catalysed by cobalt-precorrin-5B (C1)-methyltransferase: WS70_08290.

The pathway described above: Biosynthesis of cofactors - Burkholderia mayonis
KEGG pathway buu01240
Class: Pathway map
